Cysteine and methionine metabolism in Chlamydomonas reinhardtii
Subsystem of pso_input (HerbertYao/algal-pcFBA), a genome-scale metabolic model of Chlamydomonas reinhardtii. It holds 6 reactions and 12 genes.

reaction | equation | compartment | EC | gene rule | PMID
L-Cysteine:2-oxoglutarate aminotransferase | 2-Oxoglutarate [mitochondria] + L-Cysteine [mitochondria] + 4.2735 enzyme_CYSTAm <-> L-Glutamate [mitochondria] + Mercaptopyruvate [mitochondria] + 4.2735 enzyme_CYSTAm_rev | several | 2.6.1.1, 2.6.1.3 | Cre02.g097900.t1.2 or Cre09.g387726.t1.1 or Cre06.g257950.t1.2 or Cre02.g147302.t1.1 | -
3-Mercaptopyruvate:sulfite sulfurtransferase | HSO3- [mitochondria] + Mercaptopyruvate [mitochondria] + 4.2735 enzyme_MERCPPYRST <-> Pyruvate [mitochondria] + Thiosulfate [mitochondria] + 4.2735 enzyme_MERCPPYRST_rev | several | - | Cre13.g607050.t1.2 | -
O3-Acetyl-L-serine acetate-lyase (adding hydrogen sulfide), mitochondria | O-Acetyl-L-serine [mitochondria] + Thiosulfate [mitochondria] + 4.2735 enzyme_ACSERSULLm -> Acetate [mitochondria] + H+ [mitochondria] + S-Sulfo-L-cysteine [mitochondria] + 4.2735 enzyme_ACSERSULLm_rev | several | 2.5.1.47 | Cre16.g685550.t1.2 or Cre03.g172850.t1.2 or Cre08.g367600.t1.2 | -
3-sulfinopyruvate hydrolase (spontaneous), mitochondria | 3-Sulfinopyruvate + H2O -> HSO3- + Pyruvate | mitochondria | 3.13.1 | - | -
O3-Acetyl-L-serine acetate-lyase (adding hydrogen sulfide), cytosol | O-Acetyl-L-serine [cytosol] + Thiosulfate [cytosol] + 4.2735 enzyme_ACSERSULL -> Acetate [cytosol] + H+ [cytosol] + S-Sulfo-L-cysteine [cytosol] + 4.2735 enzyme_ACSERSULL_rev | several | 2.5.1.47 | Cre16.g664250.t1.2 or Cre16.g685550.t1.2 or Cre03.g172850.t1.2 or Cre08.g367600.t1.2 or Cre03.g144627.t1.1 | -
D-cysteine sulfide-lyase (deaminating; pyruvate-forming), mitochondria | D-Cysteine [mitochondria] + H2O [mitochondria] + 4.2735 enzyme_CSLm -> H+ [mitochondria] + Hydrogen sulfide [mitochondria] + Ammonium [mitochondria] + Pyruvate [mitochondria] + 4.2735 enzyme_CSLm_rev | several | - | Cre07.g319320.t1.1 or Cre07.g319400.t1.2 | -

Genes: Cre02.g097900.t1.2, Cre09.g387726.t1.1, Cre06.g257950.t1.2, Cre02.g147302.t1.1, Cre13.g607050.t1.2, Cre16.g664250.t1.2, Cre16.g685550.t1.2, Cre03.g172850.t1.2, Cre08.g367600.t1.2, Cre03.g144627.t1.1, Cre07.g319320.t1.1, Cre07.g319400.t1.2